ecModel_batch (SysBioChalmers/EnzymeConstrained_humanModels): Leukotriene metabolism (part 1 of 12)
Organism: Homo sapiens
2170 reactions and 201 genes.

1. HMR_1287, EC 1.14.13.34
   H+ + leukotriene E4 + NADPH + O2 => 20-hydroxy-LTE4 + H2O + NADP+  (peroxisome)

2. (arm) (arm_HMR_1288)
   20-hydroxy-LTE4 + NAD+ => pmet_HMR_1288  (peroxisome)
   Genes: ADHFE1 or ADH6 or ADH1A or ADH7 or ADH1B or ADH5 or ADH4 or ADH1C

3. (No1) (HMR_1288No1)
   0.0064977 prot_Q8IWW8 [extracellular] + pmet_HMR_1288 [peroxisome] => 20-oxo-LTE4 [peroxisome] + H+ [peroxisome] + NADH [peroxisome]
   Genes: ADHFE1

4. (arm) (arm_HMR_1289)
   20-oxo-LTE4 + H2O + NAD+ => pmet_HMR_1289  (peroxisome)
   Genes: ALDH3A2 or ALDH2 or ALDH1B1 or ALDH9A1 or ALDH7A1

5. (No1) (HMR_1289No1)
   7.9365e-05 prot_P51648 [extracellular] + pmet_HMR_1289 [peroxisome] => 20-COOH-LTE4 [peroxisome] + 2 H+ [peroxisome] + NADH [peroxisome]
   Genes: ALDH3A2

6. (reversible) (arm) (arm_HMR_1290_REV)
   20-COOH-LTE4 + ATP + CoA => pmet_HMR_1290_REV  (peroxisome)
   Genes: ACSL4 or ACSBG1 or ACSL3 or ACSBG2 or SLC27A2 or ACSL1 or ACSL6 or ACSL5 or MEIKIN

7. (reversible) (No1) (HMR_1290_REVNo1)
   0.0095785 prot_O60488 [extracellular] + pmet_HMR_1290_REV [peroxisome] => 20-COOH-LTE4-CoA [peroxisome] + AMP [peroxisome] + PPi [peroxisome]
   Genes: ACSL4

8. (arm) (arm_HMR_1290)
   20-COOH-LTE4-CoA + AMP + PPi => pmet_HMR_1290  (peroxisome)
   Genes: ACSL4 or ACSBG1 or ACSL3 or ACSBG2 or SLC27A2 or ACSL1 or ACSL6 or ACSL5 or MEIKIN

9. (No1) (HMR_1290No1)
   0.00023148 prot_O60488 [extracellular] + pmet_HMR_1290 [peroxisome] => 20-COOH-LTE4 [peroxisome] + ATP [peroxisome] + CoA [peroxisome]
   Genes: ACSL4

10. (No2) (HMR_1290No2)
   0.00023148 prot_Q96GR2 [extracellular] + pmet_HMR_1290 [peroxisome] => 20-COOH-LTE4 [peroxisome] + ATP [peroxisome] + CoA [peroxisome]
   Genes: ACSBG1

11. (No3) (HMR_1290No3)
   0.00023148 prot_O95573 [extracellular] + pmet_HMR_1290 [peroxisome] => 20-COOH-LTE4 [peroxisome] + ATP [peroxisome] + CoA [peroxisome]
   Genes: ACSL3

12. (No4) (HMR_1290No4)
   0.00023148 prot_Q5FVE4 [extracellular] + pmet_HMR_1290 [peroxisome] => 20-COOH-LTE4 [peroxisome] + ATP [peroxisome] + CoA [peroxisome]
   Genes: ACSBG2

13. (No5) (HMR_1290No5)
   0.00023148 prot_O14975 [extracellular] + pmet_HMR_1290 [peroxisome] => 20-COOH-LTE4 [peroxisome] + ATP [peroxisome] + CoA [peroxisome]
   Genes: SLC27A2

14. (No6) (HMR_1290No6)
   0.00023148 prot_P33121 [extracellular] + pmet_HMR_1290 [peroxisome] => 20-COOH-LTE4 [peroxisome] + ATP [peroxisome] + CoA [peroxisome]
   Genes: ACSL1

15. (No7) (HMR_1290No7)
   0.00023148 prot_Q9UKU0 [extracellular] + pmet_HMR_1290 [peroxisome] => 20-COOH-LTE4 [peroxisome] + ATP [peroxisome] + CoA [peroxisome]
   Genes: ACSL6

16. (No8) (HMR_1290No8)
   0.00023148 prot_Q9ULC5 [extracellular] + pmet_HMR_1290 [peroxisome] => 20-COOH-LTE4 [peroxisome] + ATP [peroxisome] + CoA [peroxisome]
   Genes: ACSL5

17. (No9) (HMR_1290No9)
   0.00023148 prot_A0A087WXM9 [extracellular] + pmet_HMR_1290 [peroxisome] => 20-COOH-LTE4 [peroxisome] + ATP [peroxisome] + CoA [peroxisome]
   Genes: MEIKIN

18. (arm) (arm_HMR_1291)
   20-COOH-LTE4-CoA + O2 => pmet_HMR_1291  (peroxisome)
   Genes: ACOX3 or ACOX1

19. (No1) (HMR_1291No1)
   12.8601 prot_O15254 [extracellular] + pmet_HMR_1291 [peroxisome] => (18E)-20-oxo-20-CoA-LTE4 [peroxisome] + H2O2 [peroxisome]
   Genes: ACOX3

20. (arm) (arm_HMR_1292)
   (18E)-20-oxo-20-CoA-LTE4 + H2O => pmet_HMR_1292  (peroxisome)
   Genes: HADHA or EHHADH or ECI1 or ECI2

21. (No1) (HMR_1292No1)
   2.3837e-06 prot_P40939 [extracellular] + pmet_HMR_1292 [peroxisome] => 18(R)-hydroxy-20-oxo-20-CoA-LTE4 [peroxisome]
   Genes: HADHA

22. (arm) (arm_HMR_1293)
   18(R)-hydroxy-20-oxo-20-CoA-LTE4 + NAD+ => pmet_HMR_1293  (peroxisome)
   Genes: ACAA1 or EHHADH or HSD17B4

23. (No1) (HMR_1293No1)
   1.8769e-05 prot_P09110 [extracellular] + pmet_HMR_1293 [peroxisome] => 20-COOH-18-oxo-LTE4-CoA [peroxisome] + H+ [peroxisome] + NADH [peroxisome]
   Genes: ACAA1

24. (arm) (arm_HMR_1294)
   20-COOH-18-oxo-LTE4-CoA + CoA => pmet_HMR_1294  (peroxisome)
   Genes: ACAA1 or MYO5B

25. (No1) (HMR_1294No1)
   1.8769e-05 prot_P09110 [extracellular] + pmet_HMR_1294 [peroxisome] => acetyl-CoA [peroxisome] + omega-COOH-dinor-LTE4-CoA [peroxisome]
   Genes: ACAA1

26. (arm) (arm_HMR_1296)
   O2 + omega-COOH-dinor-LTE4-CoA => pmet_HMR_1296  (peroxisome)
   Genes: ACOX3 or ACOX1

27. (No1) (HMR_1296No1)
   12.8601 prot_O15254 [extracellular] + pmet_HMR_1296 [peroxisome] => 18-COOH-(16E)-dinor-LTE5-CoA [peroxisome] + 7 H+ [peroxisome]
   Genes: ACOX3

28. (reversible) (arm) (arm_HMR_1297_REV)
   18-COOH-(16E)-dinor-LTE5-CoA + H+ + NADPH => pmet_HMR_1297_REV  (peroxisome)
   Genes: DECR1 or DECR2

29. (reversible) (No1) (HMR_1297_REVNo1)
   2.924e-05 prot_Q16698 [extracellular] + pmet_HMR_1297_REV [peroxisome] => 18-COOH-(15E)-dinor-LTE4-CoA [peroxisome] + NADP+ [peroxisome]
   Genes: DECR1

30. (arm) (arm_HMR_1297)
   18-COOH-(15E)-dinor-LTE4-CoA + NADP+ => pmet_HMR_1297  (peroxisome)
   Genes: DECR1 or DECR2

31. (No1) (HMR_1297No1)
   6.4094e-05 prot_Q16698 [extracellular] + pmet_HMR_1297 [peroxisome] => 18-COOH-(16E)-dinor-LTE5-CoA [peroxisome] + H+ [peroxisome] + NADPH [peroxisome]
   Genes: DECR1

32. (No2) (HMR_1297No2)
   6.4094e-05 prot_Q9NUI1 [extracellular] + pmet_HMR_1297 [peroxisome] => 18-COOH-(16E)-dinor-LTE5-CoA [peroxisome] + H+ [peroxisome] + NADPH [peroxisome]
   Genes: DECR2

33. (reversible) (arm) (arm_HMR_1298_REV)
   18-COOH-(15E)-dinor-LTE4-CoA => pmet_HMR_1298_REV  (peroxisome)
   Genes: HADHA or EHHADH or ECI1 or ECI2

34. (reversible) (No1) (HMR_1298_REVNo1)
   2.3837e-06 prot_P40939 [extracellular] + pmet_HMR_1298_REV [peroxisome] => 16e-18-oxo-18-CoA-dinor-LTE4 [peroxisome]
   Genes: HADHA

35. (arm) (arm_HMR_1298)
   16e-18-oxo-18-CoA-dinor-LTE4 => pmet_HMR_1298  (peroxisome)
   Genes: HADHA or EHHADH or ECI1 or ECI2

36. (No1) (HMR_1298No1)
   2.3837e-06 prot_P40939 [extracellular] + pmet_HMR_1298 [peroxisome] => 18-COOH-(15E)-dinor-LTE4-CoA [peroxisome]
   Genes: HADHA

37. (No2) (HMR_1298No2)
   1.5288e-07 prot_Q08426 [extracellular] + pmet_HMR_1298 [peroxisome] => 18-COOH-(15E)-dinor-LTE4-CoA [peroxisome]
   Genes: EHHADH

38. (No3) (HMR_1298No3)
   1.0175e-05 prot_P42126 [extracellular] + pmet_HMR_1298 [peroxisome] => 18-COOH-(15E)-dinor-LTE4-CoA [peroxisome]
   Genes: ECI1

39. (No4) (HMR_1298No4)
   1.0175e-05 prot_O75521 [extracellular] + pmet_HMR_1298 [peroxisome] => 18-COOH-(15E)-dinor-LTE4-CoA [peroxisome]
   Genes: ECI2

40. (arm) (arm_HMR_1299)
   16e-18-oxo-18-CoA-dinor-LTE4 + H2O => pmet_HMR_1299  (peroxisome)
   Genes: HADHA or EHHADH or ECI1 or ECI2

41. (No1) (HMR_1299No1)
   2.3837e-06 prot_P40939 [extracellular] + pmet_HMR_1299 [peroxisome] => 16(S)-hydroxy-18-oxo-18-CoA-LTE4 [peroxisome]
   Genes: HADHA

42. (arm) (arm_HMR_1300)
   16(S)-hydroxy-18-oxo-18-CoA-LTE4 + NAD+ => pmet_HMR_1300  (peroxisome)
   Genes: ACAA1 or EHHADH or HSD17B4

43. (No1) (HMR_1300No1)
   1.8769e-05 prot_P09110 [extracellular] + pmet_HMR_1300 [peroxisome] => 16,18-oxo-18-CoA-dinor-LTE4 [peroxisome] + H+ [peroxisome] + NADH [peroxisome]
   Genes: ACAA1

44. (No2) (HMR_1300No2)
   1.5288e-07 prot_Q08426 [extracellular] + pmet_HMR_1300 [peroxisome] => 16,18-oxo-18-CoA-dinor-LTE4 [peroxisome] + H+ [peroxisome] + NADH [peroxisome]
   Genes: EHHADH

45. (No3) (HMR_1300No3)
   1.4172e-06 prot_P51659 [extracellular] + pmet_HMR_1300 [peroxisome] => 16,18-oxo-18-CoA-dinor-LTE4 [peroxisome] + H+ [peroxisome] + NADH [peroxisome]
   Genes: HSD17B4

46. (No2) (HMR_1299No2)
   1.5288e-07 prot_Q08426 [extracellular] + pmet_HMR_1299 [peroxisome] => 16(S)-hydroxy-18-oxo-18-CoA-LTE4 [peroxisome]
   Genes: EHHADH

47. (No3) (HMR_1299No3)
   1.0175e-05 prot_P42126 [extracellular] + pmet_HMR_1299 [peroxisome] => 16(S)-hydroxy-18-oxo-18-CoA-LTE4 [peroxisome]
   Genes: ECI1

48. (No4) (HMR_1299No4)
   1.0175e-05 prot_O75521 [extracellular] + pmet_HMR_1299 [peroxisome] => 16(S)-hydroxy-18-oxo-18-CoA-LTE4 [peroxisome]
   Genes: ECI2

49. (arm) (arm_HMR_1301)
   16e-18-oxo-18-CoA-dinor-LTE4 + CoA => pmet_HMR_1301  (peroxisome)
   Genes: ACAA1 or MYO5B

50. (No1) (HMR_1301No1)
   1.8769e-05 prot_P09110 [extracellular] + pmet_HMR_1301 [peroxisome] => acetyl-CoA [peroxisome] + 5 H+ [peroxisome] + omega-COOH-tetranor-LTE3-CoA [peroxisome]
   Genes: ACAA1

51. (arm) (arm_HMR_1303)
   5 H+ + O2 + omega-COOH-tetranor-LTE3-CoA => pmet_HMR_1303  (peroxisome)
   Genes: ACOX3 or ACOX1

52. (No1) (HMR_1303No1)
   12.8601 prot_O15254 [extracellular] + pmet_HMR_1303 [peroxisome] => (13E)-tetranor-16-oxo-16-CoA-LTE4 [peroxisome] + H2O2 [peroxisome]
   Genes: ACOX3

53. (arm) (arm_HMR_1304)
   (13E)-tetranor-16-oxo-16-CoA-LTE4 + H2O => pmet_HMR_1304  (peroxisome)
   Genes: ACOT7 or ACOT2 or BAAT or ACOT4 or ACOT1 or ACOT6

54. (No1) (HMR_1304No1)
   8.4175e-07 prot_O00154 [extracellular] + pmet_HMR_1304 [peroxisome] => (13E)-tetranor-16-carboxy-LTE4 [peroxisome] + CoA [peroxisome] + H+ [peroxisome]
   Genes: ACOT7

55. (No2) (HMR_1304No2)
   8.4175e-07 prot_P49753 [extracellular] + pmet_HMR_1304 [peroxisome] => (13E)-tetranor-16-carboxy-LTE4 [peroxisome] + CoA [peroxisome] + H+ [peroxisome]
   Genes: ACOT2

56. (No3) (HMR_1304No3)
   8.4175e-07 prot_Q14032 [extracellular] + pmet_HMR_1304 [peroxisome] => (13E)-tetranor-16-carboxy-LTE4 [peroxisome] + CoA [peroxisome] + H+ [peroxisome]
   Genes: BAAT

57. (No4) (HMR_1304No4)
   8.4175e-07 prot_Q8N9L9 [extracellular] + pmet_HMR_1304 [peroxisome] => (13E)-tetranor-16-carboxy-LTE4 [peroxisome] + CoA [peroxisome] + H+ [peroxisome]
   Genes: ACOT4

58. (No5) (HMR_1304No5)
   8.4175e-07 prot_Q86TX2 [extracellular] + pmet_HMR_1304 [peroxisome] => (13E)-tetranor-16-carboxy-LTE4 [peroxisome] + CoA [peroxisome] + H+ [peroxisome]
   Genes: ACOT1

59. (No6) (HMR_1304No6)
   1.5964e-07 prot_Q3I5F7 [extracellular] + pmet_HMR_1304 [peroxisome] => (13E)-tetranor-16-carboxy-LTE4 [peroxisome] + CoA [peroxisome] + H+ [peroxisome]
   Genes: ACOT6

60. (No2) (HMR_1303No2)
   12.8601 prot_Q15067 [extracellular] + pmet_HMR_1303 [peroxisome] => (13E)-tetranor-16-oxo-16-CoA-LTE4 [peroxisome] + H2O2 [peroxisome]
   Genes: ACOX1

61. (No2) (HMR_1301No2)
   1.8769e-05 prot_Q9ULV0 [extracellular] + pmet_HMR_1301 [peroxisome] => acetyl-CoA [peroxisome] + 5 H+ [peroxisome] + omega-COOH-tetranor-LTE3-CoA [peroxisome]
   Genes: MYO5B

62. (reversible) (No2) (HMR_1298_REVNo2)
   1.5288e-07 prot_Q08426 [extracellular] + pmet_HMR_1298_REV [peroxisome] => 16e-18-oxo-18-CoA-dinor-LTE4 [peroxisome]
   Genes: EHHADH

63. (reversible) (No3) (HMR_1298_REVNo3)
   1.0175e-05 prot_P42126 [extracellular] + pmet_HMR_1298_REV [peroxisome] => 16e-18-oxo-18-CoA-dinor-LTE4 [peroxisome]
   Genes: ECI1

64. (reversible) (No4) (HMR_1298_REVNo4)
   1.0175e-05 prot_O75521 [extracellular] + pmet_HMR_1298_REV [peroxisome] => 16e-18-oxo-18-CoA-dinor-LTE4 [peroxisome]
   Genes: ECI2

65. (reversible) (No2) (HMR_1297_REVNo2)
   2.924e-05 prot_Q9NUI1 [extracellular] + pmet_HMR_1297_REV [peroxisome] => 18-COOH-(15E)-dinor-LTE4-CoA [peroxisome] + NADP+ [peroxisome]
   Genes: DECR2

66. (No2) (HMR_1296No2)
   12.8601 prot_Q15067 [extracellular] + pmet_HMR_1296 [peroxisome] => 18-COOH-(16E)-dinor-LTE5-CoA [peroxisome] + 7 H+ [peroxisome]
   Genes: ACOX1

67. (reversible) (arm) (arm_HMR_1295_REV)
   H2O + omega-COOH-dinor-LTE4-CoA => pmet_HMR_1295_REV  (peroxisome)
   Genes: ACOT7 or ACOT2 or BAAT or ACOT4 or ACOT1 or ACOT6

68. (reversible) (No1) (HMR_1295_REVNo1)
   8.4175e-07 prot_O00154 [extracellular] + pmet_HMR_1295_REV [peroxisome] => 18-COOH-LTE4 [peroxisome] + CoA [peroxisome] + H+ [peroxisome]
   Genes: ACOT7

69. (arm) (arm_HMR_1295)
   18-COOH-LTE4 + CoA + H+ => pmet_HMR_1295  (peroxisome)
   Genes: ACOT7 or ACOT2 or BAAT or ACOT4 or ACOT1 or ACOT6

70. (No1) (HMR_1295No1)
   8.4175e-07 prot_O00154 [extracellular] + pmet_HMR_1295 [peroxisome] => H2O [peroxisome] + omega-COOH-dinor-LTE4-CoA [peroxisome]
   Genes: ACOT7

71. (No2) (HMR_1295No2)
   8.4175e-07 prot_P49753 [extracellular] + pmet_HMR_1295 [peroxisome] => H2O [peroxisome] + omega-COOH-dinor-LTE4-CoA [peroxisome]
   Genes: ACOT2

72. (No3) (HMR_1295No3)
   8.4175e-07 prot_Q14032 [extracellular] + pmet_HMR_1295 [peroxisome] => H2O [peroxisome] + omega-COOH-dinor-LTE4-CoA [peroxisome]
   Genes: BAAT

73. (No4) (HMR_1295No4)
   8.4175e-07 prot_Q8N9L9 [extracellular] + pmet_HMR_1295 [peroxisome] => H2O [peroxisome] + omega-COOH-dinor-LTE4-CoA [peroxisome]
   Genes: ACOT4

74. (No5) (HMR_1295No5)
   8.4175e-07 prot_Q86TX2 [extracellular] + pmet_HMR_1295 [peroxisome] => H2O [peroxisome] + omega-COOH-dinor-LTE4-CoA [peroxisome]
   Genes: ACOT1

75. (No6) (HMR_1295No6)
   1.5964e-07 prot_Q3I5F7 [extracellular] + pmet_HMR_1295 [peroxisome] => H2O [peroxisome] + omega-COOH-dinor-LTE4-CoA [peroxisome]
   Genes: ACOT6

76. (reversible) (No2) (HMR_1295_REVNo2)
   8.4175e-07 prot_P49753 [extracellular] + pmet_HMR_1295_REV [peroxisome] => 18-COOH-LTE4 [peroxisome] + CoA [peroxisome] + H+ [peroxisome]
   Genes: ACOT2

77. (reversible) (No3) (HMR_1295_REVNo3)
   8.4175e-07 prot_Q14032 [extracellular] + pmet_HMR_1295_REV [peroxisome] => 18-COOH-LTE4 [peroxisome] + CoA [peroxisome] + H+ [peroxisome]
   Genes: BAAT

78. (reversible) (No4) (HMR_1295_REVNo4)
   8.4175e-07 prot_Q8N9L9 [extracellular] + pmet_HMR_1295_REV [peroxisome] => 18-COOH-LTE4 [peroxisome] + CoA [peroxisome] + H+ [peroxisome]
   Genes: ACOT4

79. (reversible) (No5) (HMR_1295_REVNo5)
   8.4175e-07 prot_Q86TX2 [extracellular] + pmet_HMR_1295_REV [peroxisome] => 18-COOH-LTE4 [peroxisome] + CoA [peroxisome] + H+ [peroxisome]
   Genes: ACOT1

80. (reversible) (No6) (HMR_1295_REVNo6)
   1.5964e-07 prot_Q3I5F7 [extracellular] + pmet_HMR_1295_REV [peroxisome] => 18-COOH-LTE4 [peroxisome] + CoA [peroxisome] + H+ [peroxisome]
   Genes: ACOT6

81. (No2) (HMR_1294No2)
   1.8769e-05 prot_Q9ULV0 [extracellular] + pmet_HMR_1294 [peroxisome] => acetyl-CoA [peroxisome] + omega-COOH-dinor-LTE4-CoA [peroxisome]
   Genes: MYO5B

82. (No2) (HMR_1293No2)
   1.5288e-07 prot_Q08426 [extracellular] + pmet_HMR_1293 [peroxisome] => 20-COOH-18-oxo-LTE4-CoA [peroxisome] + H+ [peroxisome] + NADH [peroxisome]
   Genes: EHHADH

83. (No3) (HMR_1293No3)
   1.4172e-06 prot_P51659 [extracellular] + pmet_HMR_1293 [peroxisome] => 20-COOH-18-oxo-LTE4-CoA [peroxisome] + H+ [peroxisome] + NADH [peroxisome]
   Genes: HSD17B4

84. (No2) (HMR_1292No2)
   1.5288e-07 prot_Q08426 [extracellular] + pmet_HMR_1292 [peroxisome] => 18(R)-hydroxy-20-oxo-20-CoA-LTE4 [peroxisome]
   Genes: EHHADH

85. (No3) (HMR_1292No3)
   1.0175e-05 prot_P42126 [extracellular] + pmet_HMR_1292 [peroxisome] => 18(R)-hydroxy-20-oxo-20-CoA-LTE4 [peroxisome]
   Genes: ECI1

86. (No4) (HMR_1292No4)
   1.0175e-05 prot_O75521 [extracellular] + pmet_HMR_1292 [peroxisome] => 18(R)-hydroxy-20-oxo-20-CoA-LTE4 [peroxisome]
   Genes: ECI2

87. (No2) (HMR_1291No2)
   12.8601 prot_Q15067 [extracellular] + pmet_HMR_1291 [peroxisome] => (18E)-20-oxo-20-CoA-LTE4 [peroxisome] + H2O2 [peroxisome]
   Genes: ACOX1

88. (reversible) (No2) (HMR_1290_REVNo2)
   0.0095785 prot_Q96GR2 [extracellular] + pmet_HMR_1290_REV [peroxisome] => 20-COOH-LTE4-CoA [peroxisome] + AMP [peroxisome] + PPi [peroxisome]
   Genes: ACSBG1

89. (reversible) (No3) (HMR_1290_REVNo3)
   0.0095785 prot_O95573 [extracellular] + pmet_HMR_1290_REV [peroxisome] => 20-COOH-LTE4-CoA [peroxisome] + AMP [peroxisome] + PPi [peroxisome]
   Genes: ACSL3

90. (reversible) (No4) (HMR_1290_REVNo4)
   0.0095785 prot_Q5FVE4 [extracellular] + pmet_HMR_1290_REV [peroxisome] => 20-COOH-LTE4-CoA [peroxisome] + AMP [peroxisome] + PPi [peroxisome]
   Genes: ACSBG2

91. (reversible) (No5) (HMR_1290_REVNo5)
   0.0095785 prot_O14975 [extracellular] + pmet_HMR_1290_REV [peroxisome] => 20-COOH-LTE4-CoA [peroxisome] + AMP [peroxisome] + PPi [peroxisome]
   Genes: SLC27A2

92. (reversible) (No6) (HMR_1290_REVNo6)
   0.0095785 prot_P33121 [extracellular] + pmet_HMR_1290_REV [peroxisome] => 20-COOH-LTE4-CoA [peroxisome] + AMP [peroxisome] + PPi [peroxisome]
   Genes: ACSL1

93. (reversible) (No7) (HMR_1290_REVNo7)
   0.0095785 prot_Q9UKU0 [extracellular] + pmet_HMR_1290_REV [peroxisome] => 20-COOH-LTE4-CoA [peroxisome] + AMP [peroxisome] + PPi [peroxisome]
   Genes: ACSL6

94. (reversible) (No8) (HMR_1290_REVNo8)
   0.0095785 prot_Q9ULC5 [extracellular] + pmet_HMR_1290_REV [peroxisome] => 20-COOH-LTE4-CoA [peroxisome] + AMP [peroxisome] + PPi [peroxisome]
   Genes: ACSL5

95. (reversible) (No9) (HMR_1290_REVNo9)
   0.0095785 prot_A0A087WXM9 [extracellular] + pmet_HMR_1290_REV [peroxisome] => 20-COOH-LTE4-CoA [peroxisome] + AMP [peroxisome] + PPi [peroxisome]
   Genes: MEIKIN

96. (No2) (HMR_1289No2)
   7.9365e-05 prot_P05091 [extracellular] + pmet_HMR_1289 [peroxisome] => 20-COOH-LTE4 [peroxisome] + 2 H+ [peroxisome] + NADH [peroxisome]
   Genes: ALDH2

97. (No3) (HMR_1289No3)
   7.9365e-05 prot_P30837 [extracellular] + pmet_HMR_1289 [peroxisome] => 20-COOH-LTE4 [peroxisome] + 2 H+ [peroxisome] + NADH [peroxisome]
   Genes: ALDH1B1

98. (No4) (HMR_1289No4)
   7.9365e-05 prot_P49189 [extracellular] + pmet_HMR_1289 [peroxisome] => 20-COOH-LTE4 [peroxisome] + 2 H+ [peroxisome] + NADH [peroxisome]
   Genes: ALDH9A1

99. (No5) (HMR_1289No5)
   7.9365e-05 prot_P49419 [extracellular] + pmet_HMR_1289 [peroxisome] => 20-COOH-LTE4 [peroxisome] + 2 H+ [peroxisome] + NADH [peroxisome]
   Genes: ALDH7A1

100. (No2) (HMR_1288No2)
   0.00038742 prot_P28332 [extracellular] + pmet_HMR_1288 [peroxisome] => 20-oxo-LTE4 [peroxisome] + H+ [peroxisome] + NADH [peroxisome]
   Genes: ADH6

101. (No3) (HMR_1288No3)
   0.00038742 prot_P07327 [extracellular] + pmet_HMR_1288 [peroxisome] => 20-oxo-LTE4 [peroxisome] + H+ [peroxisome] + NADH [peroxisome]
   Genes: ADH1A

102. (No4) (HMR_1288No4)
   0.00038742 prot_P40394 [extracellular] + pmet_HMR_1288 [peroxisome] => 20-oxo-LTE4 [peroxisome] + H+ [peroxisome] + NADH [peroxisome]
   Genes: ADH7

103. (No5) (HMR_1288No5)
   0.00038742 prot_P00325 [extracellular] + pmet_HMR_1288 [peroxisome] => 20-oxo-LTE4 [peroxisome] + H+ [peroxisome] + NADH [peroxisome]
   Genes: ADH1B

104. (No6) (HMR_1288No6)
   1.5288e-07 prot_P11766 [extracellular] + pmet_HMR_1288 [peroxisome] => 20-oxo-LTE4 [peroxisome] + H+ [peroxisome] + NADH [peroxisome]
   Genes: ADH5

105. (No7) (HMR_1288No7)
   0.00038742 prot_P08319 [extracellular] + pmet_HMR_1288 [peroxisome] => 20-oxo-LTE4 [peroxisome] + H+ [peroxisome] + NADH [peroxisome]
   Genes: ADH4

106. (No8) (HMR_1288No8)
   0.00038742 prot_P00326 [extracellular] + pmet_HMR_1288 [peroxisome] => 20-oxo-LTE4 [peroxisome] + H+ [peroxisome] + NADH [peroxisome]
   Genes: ADH1C

107. (arm) (arm_HMR_1084)
   H+ + leukotriene C4 => pmet_HMR_1084  (extracellular)
   Genes: GGT5 or GGT1 or GGT7 or ENSG00000133475 or GGTLC1 or GGT6

108. (No1) (HMR_1084No1)
   2.4155e-07 prot_P36269 + pmet_HMR_1084 => 5-L-gamma-glutamyl + LTD4  (extracellular)
   Genes: GGT5

109. (arm) (arm_HMR_1085)
   H2O + LTD4 => pmet_HMR_1085  (extracellular)
   Genes: DPEP1 or DPEP3 or DPEP2

110. (No1) (HMR_1085No1)
   pmet_HMR_1085 + 1.9841e-07 prot_P16444 => glycine + leukotriene E4  (extracellular)
   Genes: DPEP1

111. (No2) (HMR_1085No2)
   pmet_HMR_1085 + 1.9841e-07 prot_Q9H4B8 => glycine + leukotriene E4  (extracellular)
   Genes: DPEP3

112. (No3) (HMR_1085No3)
   pmet_HMR_1085 + 1.9841e-07 prot_Q9H4A9 => glycine + leukotriene E4  (extracellular)
   Genes: DPEP2

113. (No2) (HMR_1084No2)
   2.4155e-07 prot_P19440 + pmet_HMR_1084 => 5-L-gamma-glutamyl + LTD4  (extracellular)
   Genes: GGT1

114. (No3) (HMR_1084No3)
   2.4155e-07 prot_Q9UJ14 + pmet_HMR_1084 => 5-L-gamma-glutamyl + LTD4  (extracellular)
   Genes: GGT7

115. (No4) (HMR_1084No4)
   2.4155e-07 prot_P36268 + pmet_HMR_1084 => 5-L-gamma-glutamyl + LTD4  (extracellular)
   Genes: ENSG00000133475

116. (No5) (HMR_1084No5)
   2.4155e-07 prot_Q9BX51 + pmet_HMR_1084 => 5-L-gamma-glutamyl + LTD4  (extracellular)
   Genes: GGTLC1

117. (No6) (HMR_1084No6)
   2.4155e-07 prot_Q6P531 + pmet_HMR_1084 => 5-L-gamma-glutamyl + LTD4  (extracellular)
   Genes: GGT6

118. (arm) (arm_HMR_1096)
   H+ + leukotriene A4 + NADPH + O2 => pmet_HMR_1096  (nucleus)
   Genes: ALOX5 or ALOX12

119. (No1) (HMR_1096No1)
   0.034722 prot_P09917 [extracellular] + pmet_HMR_1096 [nucleus] => 5,6-epoxytetraene [nucleus] + H2O [nucleus] + NADP+ [nucleus]
   Genes: ALOX5

120. (No2) (HMR_1096No2)
   2.1204e-05 prot_P18054 [extracellular] + pmet_HMR_1096 [nucleus] => 5,6-epoxytetraene [nucleus] + H2O [nucleus] + NADP+ [nucleus]
   Genes: ALOX12

121. (arm) (arm_HMR_1101)
   leukotriene B4 + NAD+ => pmet_HMR_1101  (mitochondria)
   Genes: DHRS4 or CBR1 or CBR3

122. (No1) (HMR_1101No1)
   1.1292e-06 prot_Q9BTZ2 [extracellular] + pmet_HMR_1101 [mitochondria] => 12-keto-LTB4 [mitochondria] + H+ [mitochondria] + NADH [mitochondria]
   Genes: DHRS4

123. (arm) (arm_HMR_1120)
   12-keto-LTB4 + GSH => pmet_HMR_1120  (mitochondria)
   Genes: MGST1 or GSTO2 or GSTP1 or MGST2 or GSTT2 or GSTZ1 or GSTT2B or GSTM1 or GSTM5 or GSTM3 or MGST3 or PTGES or GSTO1 or HPGDS or GSTM4 or GSTA4 or GSTA3 or GSTA5 or GSTK1 or GSTM2 or GSTA1 or GSTA2

124. (No1) (HMR_1120No1)
   2.0276e-07 prot_P10620 [extracellular] + pmet_HMR_1120 [mitochondria] => 12-oxo-c-LTB3 [mitochondria]
   Genes: MGST1

125. (reversible) (arm) (arm_HMR_1120_REV)
   12-oxo-c-LTB3 => pmet_HMR_1120_REV  (mitochondria)
   Genes: MGST1 or GSTO2 or GSTP1 or MGST2 or GSTT2 or GSTZ1 or GSTT2B or GSTM1 or GSTM5 or GSTM3 or MGST3 or PTGES or GSTO1 or HPGDS or GSTM4 or GSTA4 or GSTA3 or GSTA5 or GSTK1 or GSTM2 or GSTA1 or GSTA2

126. (reversible) (No1) (HMR_1120_REVNo1)
   2.8935e-08 prot_P10620 [extracellular] + pmet_HMR_1120_REV [mitochondria] => 12-keto-LTB4 [mitochondria] + GSH [mitochondria]
   Genes: MGST1

127. (arm) (arm_HMR_1229)
   12-keto-LTB4 + H+ + NADH => pmet_HMR_1229  (mitochondria)
   Genes: PTGR1 or HSD17B12 or TECRL

128. (No1) (HMR_1229No1)
   3.7037e-06 prot_Q14914 [extracellular] + pmet_HMR_1229 [mitochondria] => 10,11-dihydro-12-oxo-LTB4 [mitochondria] + NAD+ [mitochondria]
   Genes: PTGR1

129. (arm) (arm_HMR_1232)
   10,11-dihydro-12-oxo-LTB4 + H+ + NADPH => pmet_HMR_1232  (mitochondria)
   Genes: DHRS4 or CBR1 or CBR3

130. (No1) (HMR_1232No1)
   1.5518e-06 prot_Q9BTZ2 [extracellular] + pmet_HMR_1232 [mitochondria] => 10,11-dihydro-LTB4 [mitochondria] + NADP+ [mitochondria]
   Genes: DHRS4

131. (reversible) (arm) (arm_HMR_1264_REV)
   10,11-dihydro-LTB4 + ATP + CoA => pmet_HMR_1264_REV  (mitochondria)
   Genes: ACSL4 or ACSBG1 or ACSL3 or ACSBG2 or SLC27A2 or ACSL1 or ACSL6 or ACSL5 or MEIKIN

132. (reversible) (No1) (HMR_1264_REVNo1)
   0.0095785 prot_O60488 [extracellular] + pmet_HMR_1264_REV [mitochondria] => 10,11-dihydro-LTB4-CoA [mitochondria] + AMP [mitochondria] + PPi [mitochondria]
   Genes: ACSL4

133. (arm) (arm_HMR_1264)
   10,11-dihydro-LTB4-CoA + AMP + PPi => pmet_HMR_1264  (mitochondria)
   Genes: ACSL4 or ACSBG1 or ACSL3 or ACSBG2 or SLC27A2 or ACSL1 or ACSL6 or ACSL5 or MEIKIN

134. (No1) (HMR_1264No1)
   0.00023148 prot_O60488 [extracellular] + pmet_HMR_1264 [mitochondria] => 10,11-dihydro-LTB4 [mitochondria] + ATP [mitochondria] + CoA [mitochondria]
   Genes: ACSL4

135. (No2) (HMR_1264No2)
   0.00023148 prot_Q96GR2 [extracellular] + pmet_HMR_1264 [mitochondria] => 10,11-dihydro-LTB4 [mitochondria] + ATP [mitochondria] + CoA [mitochondria]
   Genes: ACSBG1

136. (No3) (HMR_1264No3)
   0.00023148 prot_O95573 [extracellular] + pmet_HMR_1264 [mitochondria] => 10,11-dihydro-LTB4 [mitochondria] + ATP [mitochondria] + CoA [mitochondria]
   Genes: ACSL3

137. (No4) (HMR_1264No4)
   0.00023148 prot_Q5FVE4 [extracellular] + pmet_HMR_1264 [mitochondria] => 10,11-dihydro-LTB4 [mitochondria] + ATP [mitochondria] + CoA [mitochondria]
   Genes: ACSBG2

138. (No5) (HMR_1264No5)
   0.00023148 prot_O14975 [extracellular] + pmet_HMR_1264 [mitochondria] => 10,11-dihydro-LTB4 [mitochondria] + ATP [mitochondria] + CoA [mitochondria]
   Genes: SLC27A2

139. (No6) (HMR_1264No6)
   0.00023148 prot_P33121 [extracellular] + pmet_HMR_1264 [mitochondria] => 10,11-dihydro-LTB4 [mitochondria] + ATP [mitochondria] + CoA [mitochondria]
   Genes: ACSL1

140. (No7) (HMR_1264No7)
   0.00023148 prot_Q9UKU0 [extracellular] + pmet_HMR_1264 [mitochondria] => 10,11-dihydro-LTB4 [mitochondria] + ATP [mitochondria] + CoA [mitochondria]
   Genes: ACSL6

141. (No8) (HMR_1264No8)
   0.00023148 prot_Q9ULC5 [extracellular] + pmet_HMR_1264 [mitochondria] => 10,11-dihydro-LTB4 [mitochondria] + ATP [mitochondria] + CoA [mitochondria]
   Genes: ACSL5

142. (No9) (HMR_1264No9)
   0.00023148 prot_A0A087WXM9 [extracellular] + pmet_HMR_1264 [mitochondria] => 10,11-dihydro-LTB4 [mitochondria] + ATP [mitochondria] + CoA [mitochondria]
   Genes: MEIKIN

143. (arm) (arm_HMR_1270)
   10,11-dihydro-LTB4-CoA + O2 => pmet_HMR_1270  (mitochondria)
   Genes: ACOX3 or ACOX1

144. (No1) (HMR_1270No1)
   12.8601 prot_O15254 [extracellular] + pmet_HMR_1270 [mitochondria] => 5(S),12(R)-dihydroxy-eicosa-2,8-trans-6,14-cis-tetraenoyl-CoA [mitochondria] + H2O2 [mitochondria]
   Genes: ACOX3

145. (arm) (arm_HMR_1272)
   5(S),12(R)-dihydroxy-eicosa-2,8-trans-6,14-cis-tetraenoyl-CoA + H2O => pmet_HMR_1272  (mitochondria)
   Genes: HADHA or EHHADH or ECHS1

146. (No1) (HMR_1272No1)
   2.3837e-06 prot_P40939 [extracellular] + pmet_HMR_1272 [mitochondria] => 3(S),5(S),12(R)-trihydroxy-eicosa-8-trans-6,14-cis-trienoyl-CoA [mitochondria]
   Genes: HADHA

147. (arm) (arm_HMR_1274)
   3(S),5(S),12(R)-trihydroxy-eicosa-8-trans-6,14-cis-trienoyl-CoA + NAD+ => pmet_HMR_1274  (mitochondria)
   Genes: HSD17B10 or HADHA or HADH

148. (No1) (HMR_1274No1)
   1.5288e-07 prot_Q99714 [extracellular] + pmet_HMR_1274 [mitochondria] => 3-oxo-5(S),12(R)-dihydroxy-eicosa-8-trans-6,14-cis-trienoyl-CoA [mitochondria] + H+ [mitochondria] + NADH [mitochondria]
   Genes: HSD17B10

149. (arm) (arm_HMR_1276)
   3-oxo-5(S),12(R)-dihydroxy-eicosa-8-trans-6,14-cis-trienoyl-CoA + CoA => pmet_HMR_1276  (mitochondria)
   Genes: HADHA or HADHB or ACAA2

150. (No1) (HMR_1276No1)
   2.3837e-06 prot_P40939 [extracellular] + pmet_HMR_1276 [mitochondria] => 3(S),10(R)-OH-octadeca-6-trans-4,12-cis-trienoyl-CoA [mitochondria] + acetyl-CoA [mitochondria]
   Genes: HADHA

151. (arm) (arm_HMR_1278)
   3(S),10(R)-OH-octadeca-6-trans-4,12-cis-trienoyl-CoA + H2O => pmet_HMR_1278  (mitochondria)
   Genes: ACOT7 or ACOT2 or BAAT or ACOT4 or ACOT1 or ACOT6

152. (No1) (HMR_1278No1)
   8.4175e-07 prot_O00154 [extracellular] + pmet_HMR_1278 [mitochondria] => 3(S),10(R)-OH-octadeca-6-trans-4,12-cis-trienoate [mitochondria] + CoA [mitochondria] + H+ [mitochondria]
   Genes: ACOT7

153. (No2) (HMR_1278No2)
   8.4175e-07 prot_P49753 [extracellular] + pmet_HMR_1278 [mitochondria] => 3(S),10(R)-OH-octadeca-6-trans-4,12-cis-trienoate [mitochondria] + CoA [mitochondria] + H+ [mitochondria]
   Genes: ACOT2

154. (No3) (HMR_1278No3)
   8.4175e-07 prot_Q14032 [extracellular] + pmet_HMR_1278 [mitochondria] => 3(S),10(R)-OH-octadeca-6-trans-4,12-cis-trienoate [mitochondria] + CoA [mitochondria] + H+ [mitochondria]
   Genes: BAAT

155. (No4) (HMR_1278No4)
   8.4175e-07 prot_Q8N9L9 [extracellular] + pmet_HMR_1278 [mitochondria] => 3(S),10(R)-OH-octadeca-6-trans-4,12-cis-trienoate [mitochondria] + CoA [mitochondria] + H+ [mitochondria]
   Genes: ACOT4

156. (No5) (HMR_1278No5)
   8.4175e-07 prot_Q86TX2 [extracellular] + pmet_HMR_1278 [mitochondria] => 3(S),10(R)-OH-octadeca-6-trans-4,12-cis-trienoate [mitochondria] + CoA [mitochondria] + H+ [mitochondria]
   Genes: ACOT1

157. (No6) (HMR_1278No6)
   1.5964e-07 prot_Q3I5F7 [extracellular] + pmet_HMR_1278 [mitochondria] => 3(S),10(R)-OH-octadeca-6-trans-4,12-cis-trienoate [mitochondria] + CoA [mitochondria] + H+ [mitochondria]
   Genes: ACOT6

158. (No2) (HMR_1276No2)
   1.8769e-05 prot_P55084 [extracellular] + pmet_HMR_1276 [mitochondria] => 3(S),10(R)-OH-octadeca-6-trans-4,12-cis-trienoyl-CoA [mitochondria] + acetyl-CoA [mitochondria]
   Genes: HADHB

159. (No3) (HMR_1276No3)
   1.8769e-05 prot_P42765 [extracellular] + pmet_HMR_1276 [mitochondria] => 3(S),10(R)-OH-octadeca-6-trans-4,12-cis-trienoyl-CoA [mitochondria] + acetyl-CoA [mitochondria]
   Genes: ACAA2

160. (No2) (HMR_1274No2)
   2.3837e-06 prot_P40939 [extracellular] + pmet_HMR_1274 [mitochondria] => 3-oxo-5(S),12(R)-dihydroxy-eicosa-8-trans-6,14-cis-trienoyl-CoA [mitochondria] + H+ [mitochondria] + NADH [mitochondria]
   Genes: HADHA

161. (No3) (HMR_1274No3)
   1.5288e-07 prot_Q16836 [extracellular] + pmet_HMR_1274 [mitochondria] => 3-oxo-5(S),12(R)-dihydroxy-eicosa-8-trans-6,14-cis-trienoyl-CoA [mitochondria] + H+ [mitochondria] + NADH [mitochondria]
   Genes: HADH

162. (No2) (HMR_1272No2)
   1.5288e-07 prot_Q08426 [extracellular] + pmet_HMR_1272 [mitochondria] => 3(S),5(S),12(R)-trihydroxy-eicosa-8-trans-6,14-cis-trienoyl-CoA [mitochondria]
   Genes: EHHADH

163. (No3) (HMR_1272No3)
   4.9017e-08 prot_P30084 [extracellular] + pmet_HMR_1272 [mitochondria] => 3(S),5(S),12(R)-trihydroxy-eicosa-8-trans-6,14-cis-trienoyl-CoA [mitochondria]
   Genes: ECHS1

164. (No2) (HMR_1270No2)
   12.8601 prot_Q15067 [extracellular] + pmet_HMR_1270 [mitochondria] => 5(S),12(R)-dihydroxy-eicosa-2,8-trans-6,14-cis-tetraenoyl-CoA [mitochondria] + H2O2 [mitochondria]
   Genes: ACOX1

165. (reversible) (No2) (HMR_1264_REVNo2)
   0.0095785 prot_Q96GR2 [extracellular] + pmet_HMR_1264_REV [mitochondria] => 10,11-dihydro-LTB4-CoA [mitochondria] + AMP [mitochondria] + PPi [mitochondria]
   Genes: ACSBG1

166. (reversible) (No3) (HMR_1264_REVNo3)
   0.0095785 prot_O95573 [extracellular] + pmet_HMR_1264_REV [mitochondria] => 10,11-dihydro-LTB4-CoA [mitochondria] + AMP [mitochondria] + PPi [mitochondria]
   Genes: ACSL3

167. (reversible) (No4) (HMR_1264_REVNo4)
   0.0095785 prot_Q5FVE4 [extracellular] + pmet_HMR_1264_REV [mitochondria] => 10,11-dihydro-LTB4-CoA [mitochondria] + AMP [mitochondria] + PPi [mitochondria]
   Genes: ACSBG2

168. (reversible) (No5) (HMR_1264_REVNo5)
   0.0095785 prot_O14975 [extracellular] + pmet_HMR_1264_REV [mitochondria] => 10,11-dihydro-LTB4-CoA [mitochondria] + AMP [mitochondria] + PPi [mitochondria]
   Genes: SLC27A2

169. (reversible) (No6) (HMR_1264_REVNo6)
   0.0095785 prot_P33121 [extracellular] + pmet_HMR_1264_REV [mitochondria] => 10,11-dihydro-LTB4-CoA [mitochondria] + AMP [mitochondria] + PPi [mitochondria]
   Genes: ACSL1

170. (reversible) (No7) (HMR_1264_REVNo7)
   0.0095785 prot_Q9UKU0 [extracellular] + pmet_HMR_1264_REV [mitochondria] => 10,11-dihydro-LTB4-CoA [mitochondria] + AMP [mitochondria] + PPi [mitochondria]
   Genes: ACSL6

171. (reversible) (No8) (HMR_1264_REVNo8)
   0.0095785 prot_Q9ULC5 [extracellular] + pmet_HMR_1264_REV [mitochondria] => 10,11-dihydro-LTB4-CoA [mitochondria] + AMP [mitochondria] + PPi [mitochondria]
   Genes: ACSL5

172. (reversible) (No9) (HMR_1264_REVNo9)
   0.0095785 prot_A0A087WXM9 [extracellular] + pmet_HMR_1264_REV [mitochondria] => 10,11-dihydro-LTB4-CoA [mitochondria] + AMP [mitochondria] + PPi [mitochondria]
   Genes: MEIKIN

173. (No2) (HMR_1232No2)
   1.5518e-06 prot_P16152 [extracellular] + pmet_HMR_1232 [mitochondria] => 10,11-dihydro-LTB4 [mitochondria] + NADP+ [mitochondria]
   Genes: CBR1

174. (No3) (HMR_1232No3)
   1.5518e-06 prot_O75828 [extracellular] + pmet_HMR_1232 [mitochondria] => 10,11-dihydro-LTB4 [mitochondria] + NADP+ [mitochondria]
   Genes: CBR3

175. (reversible) (arm) (arm_HMR_1281_REV)
   10,11-dihydro-12-oxo-LTB4 + H+ + NADPH => pmet_HMR_1281_REV  (mitochondria)
   Genes: DHRS4 or CBR1 or CBR3

176. (reversible) (No1) (HMR_1281_REVNo1)
   1.5518e-06 prot_Q9BTZ2 [extracellular] + pmet_HMR_1281_REV [mitochondria] => 10,11-dihydro-12-epi-LTB4 [mitochondria] + NADP+ [mitochondria]
   Genes: DHRS4

177. (arm) (arm_HMR_1281)
   10,11-dihydro-12-epi-LTB4 + NADP+ => pmet_HMR_1281  (mitochondria)
   Genes: DHRS4 or CBR1 or CBR3

178. (No1) (HMR_1281No1)
   1.1431e-06 prot_Q9BTZ2 [extracellular] + pmet_HMR_1281 [mitochondria] => 10,11-dihydro-12-oxo-LTB4 [mitochondria] + H+ [mitochondria] + NADPH [mitochondria]
   Genes: DHRS4

179. (No2) (HMR_1281No2)
   1.1431e-06 prot_P16152 [extracellular] + pmet_HMR_1281 [mitochondria] => 10,11-dihydro-12-oxo-LTB4 [mitochondria] + H+ [mitochondria] + NADPH [mitochondria]
   Genes: CBR1

180. (No3) (HMR_1281No3)
   1.1431e-06 prot_O75828 [extracellular] + pmet_HMR_1281 [mitochondria] => 10,11-dihydro-12-oxo-LTB4 [mitochondria] + H+ [mitochondria] + NADPH [mitochondria]
   Genes: CBR3

181. (reversible) (No2) (HMR_1281_REVNo2)
   1.5518e-06 prot_P16152 [extracellular] + pmet_HMR_1281_REV [mitochondria] => 10,11-dihydro-12-epi-LTB4 [mitochondria] + NADP+ [mitochondria]
   Genes: CBR1

182. (reversible) (No3) (HMR_1281_REVNo3)
   1.5518e-06 prot_O75828 [extracellular] + pmet_HMR_1281_REV [mitochondria] => 10,11-dihydro-12-epi-LTB4 [mitochondria] + NADP+ [mitochondria]
   Genes: CBR3

183. (No2) (HMR_1229No2)
   4.7893e-05 prot_Q53GQ0 [extracellular] + pmet_HMR_1229 [mitochondria] => 10,11-dihydro-12-oxo-LTB4 [mitochondria] + NAD+ [mitochondria]
   Genes: HSD17B12

184. (No3) (HMR_1229No3)
   4.9603e-05 prot_Q5HYJ1 [extracellular] + pmet_HMR_1229 [mitochondria] => 10,11-dihydro-12-oxo-LTB4 [mitochondria] + NAD+ [mitochondria]
   Genes: TECRL

185. (reversible) (No2) (HMR_1120_REVNo2)
   2.8935e-08 prot_Q9H4Y5 [extracellular] + pmet_HMR_1120_REV [mitochondria] => 12-keto-LTB4 [mitochondria] + GSH [mitochondria]
   Genes: GSTO2

186. (reversible) (No3) (HMR_1120_REVNo3)
   2.8935e-08 prot_P09211 [extracellular] + pmet_HMR_1120_REV [mitochondria] => 12-keto-LTB4 [mitochondria] + GSH [mitochondria]
   Genes: GSTP1

187. (reversible) (No4) (HMR_1120_REVNo4)
   2.8935e-08 prot_Q99735 [extracellular] + pmet_HMR_1120_REV [mitochondria] => 12-keto-LTB4 [mitochondria] + GSH [mitochondria]
   Genes: MGST2

188. (reversible) (No5) (HMR_1120_REVNo5)
   2.8935e-08 prot_O43708 [extracellular] + pmet_HMR_1120_REV [mitochondria] => 12-keto-LTB4 [mitochondria] + GSH [mitochondria]
   Genes: GSTZ1

189. (reversible) (No6) (HMR_1120_REVNo6)
   2.8935e-08 prot_P0CG30 [extracellular] + pmet_HMR_1120_REV [mitochondria] => 12-keto-LTB4 [mitochondria] + GSH [mitochondria]
   Genes: GSTT2B

190. (reversible) (No7) (HMR_1120_REVNo7)
   2.8935e-08 prot_P09488 [extracellular] + pmet_HMR_1120_REV [mitochondria] => 12-keto-LTB4 [mitochondria] + GSH [mitochondria]
   Genes: GSTM1

191. (reversible) (No8) (HMR_1120_REVNo8)
   2.8935e-08 prot_P46439 [extracellular] + pmet_HMR_1120_REV [mitochondria] => 12-keto-LTB4 [mitochondria] + GSH [mitochondria]
   Genes: GSTM5

192. (reversible) (No9) (HMR_1120_REVNo9)
   2.8935e-08 prot_P21266 [extracellular] + pmet_HMR_1120_REV [mitochondria] => 12-keto-LTB4 [mitochondria] + GSH [mitochondria]
   Genes: GSTM3

193. (reversible) (No10) (HMR_1120_REVNo10)
   2.8935e-08 prot_O14880 [extracellular] + pmet_HMR_1120_REV [mitochondria] => 12-keto-LTB4 [mitochondria] + GSH [mitochondria]
   Genes: MGST3

194. (reversible) (No11) (HMR_1120_REVNo11)
   3.7037e-06 prot_O14684 [extracellular] + pmet_HMR_1120_REV [mitochondria] => 12-keto-LTB4 [mitochondria] + GSH [mitochondria]
   Genes: PTGES

195. (reversible) (No12) (HMR_1120_REVNo12)
   2.8935e-08 prot_P78417 [extracellular] + pmet_HMR_1120_REV [mitochondria] => 12-keto-LTB4 [mitochondria] + GSH [mitochondria]
   Genes: GSTO1

196. (reversible) (No13) (HMR_1120_REVNo13)
   2.8935e-08 prot_O60760 [extracellular] + pmet_HMR_1120_REV [mitochondria] => 12-keto-LTB4 [mitochondria] + GSH [mitochondria]
   Genes: HPGDS

197. (reversible) (No14) (HMR_1120_REVNo14)
   2.8935e-08 prot_Q03013 [extracellular] + pmet_HMR_1120_REV [mitochondria] => 12-keto-LTB4 [mitochondria] + GSH [mitochondria]
   Genes: GSTM4

198. (reversible) (No15) (HMR_1120_REVNo15)
   2.8935e-08 prot_O15217 [extracellular] + pmet_HMR_1120_REV [mitochondria] => 12-keto-LTB4 [mitochondria] + GSH [mitochondria]
   Genes: GSTA4